One carbon pool by folate in Campylobacter jejuni subsp. jejuni M129
Subsystem of 1349827.3 (emmamglass/reconstructor), a genome-scale metabolic model of Campylobacter jejuni subsp. jejuni M129. It holds 6 reactions and 6 genes.
The model file names no subsystems; reactions are grouped by the subsystem or pathway that their identifiers have in BiGG, VMH, KEGG or MetaCyc, so a group may be only a fragment of its pathway.
Identifiers like cjl:PJ17_04140 are KEGG genes, often of other species, which seem to stand in for this genome's matching genes.

- 10-Formyltetrahydrofolate + H+ <=> 5-10-Methenyltetrahydrofolate + H2O in the cytosol. Methenyltetrahydrofolate Cyclohydrolase (EC 3.5.4.9), encoded by cjl:PJ17_04140 or pbk:Back11_04660.
- NADPH + 5-10-Methenyltetrahydrofolate <=> NADP + 5-10-Methylenetetrahydrofolate in the cytosol. Methylenetetrahydrofolate Dehydrogenase (Nadp+) (EC 1.5.1.5), encoded by cjl:PJ17_04140 or pbk:Back11_04660.
- 5-10-Methylenetetrahydrofolate + NADH + H+ <=> 5-Methyltetrahydrofolate + NAD in the cytosol. 5-Methyltetrahydrofolate:Nad+ Oxidoreductase (EC 1.5.1.20), encoded by cjl:PJ17_06140.
- NADPH + H+ + 5-10-Methylenetetrahydrofolate <=> NADP + 5-Methyltetrahydrofolate in the cytosol. 5,10-methylenetetrahydrofolate reductase (FADH)-(NADP) (EC 1.5.1.20), encoded by cjl:PJ17_06140.
- 2 H+ + Tetrahydrofolate + N-Formyl-GAR <=> H2O + 5-10-Methenyltetrahydrofolate + GAR in the cytosol. N2-Formyl-N1-(5-phospho-D-ribosyl)glycinamide formyltransferase (EC 2.1.2.2), encoded by cji:CJSA_0177.
- L-Methionyl-tRNA + 10-Formyltetrahydrofolate <=> N-Formylmethionyl-tRNA + H+ + Tetrahydrofolate in the cytosol. 10-Formyltetrahydrofolate:L-methionyl-tRNA N-formyltransferase (EC 2.1.2.9), encoded by cjs:CJS3_0097 or exm:U719_10860.